One subsystem of Path2Models BMID000000141134, a genome-scale metabolic model of Clostridium cellulovorans (strain ATCC 35296 / DSM 3052 / OCM 3 / 743B): 9 reactions and 11 genes.
The model assigns no subsystems; reactions are grouped by the KEGG pathway of their KEGG reaction, so a group may be only a fragment of its pathway. Arrows are two-way because the pipeline did not curate directions.

reaction | equation | compartment | EC | gene rule | PMID
Acetyl-CoA:acetyl-CoA C-acetyltransferase | CoA + acetoacetyl-CoA(4-) <-> 2 acetyl-CoA(4-) | intracellular | 2.3.1.16, 2.3.1.9 | Clocel_0192 or Clocel_3058 | -
L-2-aminoadipate:2-oxoglutarate aminotransferase | 2-oxoglutarate + L-2-aminoadipate <-> 2-oxoadipate(2-) + L-glutamate | intracellular | 2.6.1.39 | Clocel_2133 or Clocel_4218 | -
L-Lysine 2,3-aminomutase | L-lysinium(1+) <-> (3S)-3,6-diammoniohexanoate | intracellular | 5.4.3.2 | Clocel_2678 or MetaCyc_GIXD_2745_MONOMER | -
(3S)-3,6-Diaminohexanoate 5,6-aminomutase | (3S)-3,6-diammoniohexanoate <-> (3S,5S)-3,5-diammoniohexanoate | intracellular | 5.4.3.3 | - | -
L-erythro-3,5-diaminohexanoate:NAD+ oxidoreductase (deaminating) | H(+) + NADH(2-) + NH4(+) + (5S)-5-amino-3-oxohexanoic acid zwitterion <-> (3S,5S)-3,5-diammoniohexanoate + H2O + NAD(+) | intracellular | 1.4.1.11, 1.4.1.- | - | -
Butanoyl-CoA:(acceptor) 2,3-oxidoreductase | H(+) + NADH(2-) + crotonoyl-CoA(4-) <-> butanoyl-CoA + NAD(+) | intracellular | 1.3.1.44, 1.3.8.1, 1.3.99.2 | Clocel_2975 | -
(S)-3-Hydroxybutanoyl-CoA:NAD+ oxidoreductase | H(+) + NADH(2-) + acetoacetyl-CoA(4-) <-> (S)-3-hydroxybutanoyl-CoA(4-) + NAD(+) | intracellular | 1.1.1.157, 1.1.1.211, 1.1.1.35 | Clocel_2629 or Clocel_2972 | -
(S)-3-Hydroxybutanoyl-CoA hydro-lyase | H2O + crotonoyl-CoA(4-) <-> (S)-3-hydroxybutanoyl-CoA(4-) | intracellular | 4.2.1.-, 4.2.1.116, 4.2.1.17, 4.2.1.55 | Clocel_2976 or MetaCyc_GIXD_3058_MONOMER | -
L-3-Aminobutyryl-CoA ammonia-lyase | NH4(+) + crotonoyl-CoA(4-) <-> L-3-aminobutanoyl-CoA(3-) | intracellular | 4.3.1.14 | - | -

Subsystem: Lysine degradation